One subsystem of blankName (saracardoso/Metabolic_Models), a genome-scale metabolic model of Homo sapiens: 29 reactions and 1 gene.

reaction | equation | compartment | EC | gene rule | PMID
MAR02227 | [ACP] + propanoyl-CoA -> CoA + propanoyl-[ACP] | cytosol | 2.3.1.85 | FASN | - Closed in the default model.
MAR02228 | H+ + malonyl-[ACP] + propanoyl-[ACP] -> [ACP] + 3-oxopentanoyl-[ACP] + CO2 | cytosol | 2.3.1.85 | FASN | - Closed in the default model.
MAR02229 | 3-oxopentanoyl-[ACP] + H+ + NADPH -> 3-hydroxypentanoyl-[ACP] + NADP+ | cytosol | 2.3.1.85 | FASN | - Closed in the default model.
MAR02230 | 3-hydroxypentanoyl-[ACP] -> (2E)-pentenoyl-[ACP] + H2O | cytosol | 2.3.1.85 | FASN | - Closed in the default model.
MAR02231 | (2E)-pentenoyl-[ACP] + H+ + NADPH -> NADP+ + pentanoyl-[ACP] | cytosol | 2.3.1.85 | FASN | - Closed in the default model.
MAR02232 | H+ + malonyl-[ACP] + pentanoyl-[ACP] -> [ACP] + 3-oxoheptanoyl-[ACP] + CO2 | cytosol | 2.3.1.85 | FASN | - Closed in the default model.
MAR02233 | 3-oxoheptanoyl-[ACP] + H+ + NADPH -> 3-hydroxyheptanoyl-[ACP] + NADP+ | cytosol | 2.3.1.85 | FASN | - Closed in the default model.
MAR02234 | 3-hydroxyheptanoyl-[ACP] -> (2E)-heptenoyl-[ACP] + H2O | cytosol | 2.3.1.85 | FASN | - Closed in the default model.
MAR02235 | (2E)-heptenoyl-[ACP] + H+ + NADPH -> heptanoyl-[ACP] + NADP+ | cytosol | 2.3.1.85 | FASN | - Closed in the default model.
MAR02236 | H+ + heptanoyl-[ACP] + malonyl-[ACP] -> [ACP] + 3-oxononanoyl-[ACP] + CO2 | cytosol | 2.3.1.85 | FASN | - Closed in the default model.
MAR02237 | 3-oxononanoyl-[ACP] + H+ + NADPH -> 3-hydroxynonanoyl-[ACP] + NADP+ | cytosol | 2.3.1.85 | FASN | - Closed in the default model.
MAR02238 | 3-hydroxynonanoyl-[ACP] -> (2E)-nonenoyl-[ACP] + H2O | cytosol | 2.3.1.85 | FASN | - Closed in the default model.
MAR02239 | (2E)-nonenoyl-[ACP] + H+ + NADPH -> NADP+ + nonanoyl-[ACP] | cytosol | 2.3.1.85 | FASN | - Closed in the default model.
MAR02240 | H+ + malonyl-[ACP] + nonanoyl-[ACP] -> [ACP] + 3-oxoundecanoyl-[ACP] + CO2 | cytosol | 2.3.1.85 | FASN | - Closed in the default model.
MAR02241 | 3-oxoundecanoyl-[ACP] + H+ + NADPH -> 3-hydroxyundecanoyl-[ACP] + NADP+ | cytosol | 2.3.1.85 | FASN | - Closed in the default model.
MAR02242 | 3-hydroxyundecanoyl-[ACP] -> (2E)-undecenoyl-[ACP] + H2O | cytosol | 2.3.1.85 | FASN | - Closed in the default model.
MAR02243 | (2E)-undecenoyl-[ACP] + H+ + NADPH -> NADP+ + undecanoyl-[ACP] | cytosol | 2.3.1.85 | FASN | - Closed in the default model.
MAR02244 | H+ + malonyl-[ACP] + undecanoyl-[ACP] -> [ACP] + 3-oxotridecanoyl-[ACP] + CO2 | cytosol | 2.3.1.85 | FASN | - Closed in the default model.
MAR02245 | 3-oxotridecanoyl-[ACP] + H+ + NADPH -> 3-hydroxytridecanoyl-[ACP] + NADP+ | cytosol | 2.3.1.85 | FASN | - Closed in the default model.
MAR02246 | 3-hydroxytridecanoyl-[ACP] -> (2E)-tridecenoyl-[ACP] + H2O | cytosol | 2.3.1.85 | FASN | - Closed in the default model.
MAR02247 | (2E)-tridecenoyl-[ACP] + H+ + NADPH -> NADP+ + tridecanoyl-[ACP] | cytosol | 2.3.1.85 | FASN | - Closed in the default model.
MAR02249 | H+ + malonyl-[ACP] + tridecanoyl-[ACP] -> [ACP] + 3-oxopentadecanoyl-[ACP] + CO2 | cytosol | 2.3.1.85 | FASN | - Closed in the default model.
MAR02250 | 3-oxopentadecanoyl-[ACP] + H+ + NADPH -> 3-hydroxypentadecanoyl-[ACP] + NADP+ | cytosol | 2.3.1.85 | FASN | - Closed in the default model.
MAR02251 | 3-hydroxypentadecanoyl-[ACP] -> (2E)-pentadecenoyl-[ACP] + H2O | cytosol | 2.3.1.85 | FASN | - Closed in the default model.
MAR02252 | (2E)-pentadecenoyl-[ACP] + H+ + NADPH -> NADP+ + pentadecanoyl-[ACP] | cytosol | 2.3.1.85 | FASN | - Closed in the default model.
MAR02254 | H+ + malonyl-[ACP] + pentadecanoyl-[ACP] -> [ACP] + 3-oxoheptadecanoyl-[ACP] + CO2 | cytosol | 2.3.1.85 | FASN | - Closed in the default model.
MAR02255 | 3-oxoheptadecanoyl-[ACP] + H+ + NADPH -> 3-hydroxyheptadecanoyl-[ACP] + NADP+ | cytosol | 2.3.1.85 | FASN | - Closed in the default model.
MAR02256 | 3-hydroxyheptadecanoyl-[ACP] -> (2E)-heptadecenoyl-[ACP] + H2O | cytosol | 2.3.1.85 | FASN | - Closed in the default model.
MAR02257 | (2E)-heptadecenoyl-[ACP] + H+ + NADPH -> heptadecanoyl-[ACP] + NADP+ | cytosol | 2.3.1.85 | FASN | - Closed in the default model.

Subsystem: Fatty acid biosynthesis (odd-chain)